Pentose phosphate pathway in Anaeromyxobacter dehalogenans (strain 2CP-C)
Subsystem of Path2Models BMID000000141578, a genome-scale metabolic model of Anaeromyxobacter dehalogenans (strain 2CP-C). It holds 22 reactions and 32 genes.
The model assigns no subsystems; reactions are grouped by the KEGG pathway of their KEGG reaction, so a group may be only a fragment of its pathway. Arrows are two-way because the pipeline did not curate directions.

- D-fructofuranose 1,6-bisphosphate(4-) ⇌ D-glyceraldehyde 3-phosphate + glycerone phosphate in the intracellular. D-fructose-1,6-bisphosphate D-glyceraldehyde-3-phosphate-lyase (glycerone-phosphate-forming) (EC 4.1.2.13), encoded by Adeh_2510 or MetaCyc_GI2Z_2541_MONOMER. KEGG R01068, R01070.
- D-glyceraldehyde 3-phosphate + acetaldehyde ⇌ 2-deoxy-D-ribofuranose 5-phosphate(2-) in the intracellular. 2-deoxy-D-ribose-5-phosphate acetaldehyde-lyase (D-glyceraldehyde-3-phosphate-forming) (EC 4.1.2.4), encoded by Adeh_0904 or MetaCyc_GI2Z_912_MONOMER. KEGG R01066.
- H(+) + 2-deoxy-D-ribofuranose 5-phosphate(2-) + ADP ⇌ ATP + Deoxyribose in the intracellular. R02750 (EC 2.7.1.15), encoded by Adeh_0498. KEGG R02750.
- 2-deoxy-alpha-D-ribose 1-phosphate(2-) ⇌ 2-deoxy-D-ribofuranose 5-phosphate(2-) in the intracellular. 2-deoxy-D-ribose 1-phosphate 1,5-phosphomutase (EC 5.4.2.7), encoded by Adeh_0905 or MetaCyc_GI2Z_913_MONOMER. KEGG R02749.
- sedoheptulose 7-phosphate(2-) + D-glyceraldehyde 3-phosphate ⇌ D-xylulose 5-phosphate(2-) + D-ribose 5-phosphate in the intracellular. Sedoheptulose-7-phosphate:D-glyceraldehyde-3-phosphate glycolaldehyde transferase (EC 2.2.1.1), encoded by Adeh_0289 or MetaCyc_GI2Z_291_MONOMER. KEGG R01641.
- H(+) + AMP + 5-phosphoribosyl diphosphate ⇌ ATP + D-ribose 5-phosphate in the intracellular. ATP:D-ribose-5-phosphate diphosphotransferase (EC 2.7.6.1), encoded by Adeh_0121 or MetaCyc_GI2Z_123_MONOMER. KEGG R01049.
- alpha-D-ribose 1-phosphate(2-) ⇌ D-ribose 5-phosphate in the intracellular. D-Ribose 1,5-phosphomutase (EC 5.4.2.2, 5.4.2.7), encoded by Adeh_0905 or Adeh_0160 or Adeh_2029 or MetaCyc_GI2Z_913_MONOMER. KEGG R01057.
- H(+) + ADP + D-ribose 5-phosphate ⇌ ATP + beta-D-ribose in the intracellular. ATP:D-ribose 5-phosphotransferase (EC 2.7.1.15), encoded by Adeh_0498. KEGG R01051.
- D-ribulose 5-phosphate(2-) ⇌ D-ribose 5-phosphate in the intracellular. D-ribose-5-phosphate aldose-ketose-isomerase (EC 5.3.1.20, 5.3.1.6), encoded by Adeh_2745 or MetaCyc_GI2Z_2785_MONOMER. KEGG R01056.
- D-xylulose 5-phosphate(2-) ⇌ D-ribulose 5-phosphate(2-) in the intracellular. D-Ribulose-5-phosphate 3-epimerase (EC 5.1.3.1), encoded by Adeh_3971 or MetaCyc_GI2Z_4029_MONOMER. KEGG R01529.
- CO(2) + D-ribulose 5-phosphate(2-) + NADPH ⇌ 6-phosphonatooxy-D-gluconate + NADP(+) in the intracellular. 6-phospho-D-gluconate:NADP+ 2-oxidoreductase (decarboxylating) (EC 1.1.1.-, 1.1.1.44), encoded by Adeh_1438 or MetaCyc_GI2Z_1454_MONOMER. KEGG R01528.
- H2O + 6-O-phosphono-D-glucono-1,5-lactone ⇌ H(+) + 6-phosphonatooxy-D-gluconate in the intracellular. 6-Phospho-D-glucono-1,5-lactone lactonohydrolase (EC 3.1.1.31), encoded by Adeh_1440 or MetaCyc_GI2Z_1456_MONOMER. KEGG R02035.
- H(+) + 6-O-phosphono-D-glucono-1,5-lactone + NADPH ⇌ NADP(+) + beta-D-glucose 6-phosphate(2-) in the intracellular. D-glucose-6-phosphate:NADP+ 1-oxidoreductase (EC 1.1.1.49), encoded by Adeh_1439 or MetaCyc_GI2Z_1455_MONOMER. KEGG R00835, R02736.
- alpha-D-glucose 6-phosphate(2-) ⇌ beta-D-glucose 6-phosphate(2-) in the intracellular. alpha-D-Glucose 6-phosphate ketol-isomerase (EC 5.1.3.15, 5.3.1.9), encoded by Adeh_3080. KEGG R02739.
- H(+) + 2-dehydro-D-gluconate + NADPH ⇌ D-gluconate + NADP(+) in the intracellular. D-gluconate:NADP+ 2-oxidoreductase (EC 1.1.1.215), encoded by MetaCyc_GI2Z_1885_MONOMER. KEGG R01739.
- H2O + D-glucono-1,5-lactone ⇌ H(+) + D-gluconate in the intracellular. D-Glucono-1,5-lactone lactonohydrolase (EC 3.1.1.17), no gene assigned. KEGG R01519.
- D-xylulose 5-phosphate(2-) + D-erythrose 4-phosphate(2-) ⇌ D-glyceraldehyde 3-phosphate + beta-D-fructofuranose 6-phosphate(2-) in the intracellular. D-Fructose 6-phosphate:D-glyceraldehyde-3-phosphate glycolaldehyde transferase (EC 2.2.1.1), encoded by Adeh_0289 or MetaCyc_GI2Z_291_MONOMER. KEGG R01067, R01830.
- D-erythrose 4-phosphate(2-) + beta-D-fructofuranose 6-phosphate(2-) ⇌ sedoheptulose 7-phosphate(2-) + D-glyceraldehyde 3-phosphate in the intracellular. sedoheptulose-7-phosphate:D-glyceraldehyde-3-phosphate glyceronetransferase (EC 2.2.1.2), encoded by Adeh_4063 or MetaCyc_GI2Z_4121_MONOMER. KEGG R01827, R08575.
- H(+) + D-fructofuranose 1,6-bisphosphate(4-) + ADP ⇌ ATP + beta-D-fructofuranose 6-phosphate(2-) in the intracellular. ATP:D-fructose-6-phosphate 1-phosphotransferase (EC 2.7.1.11), encoded by Adeh_2085 or Adeh_1640 or MetaCyc_GI2Z_2114_MONOMER. KEGG R00756, R04779.
- H2O + D-fructofuranose 1,6-bisphosphate(4-) ⇌ beta-D-fructofuranose 6-phosphate(2-) + phosphate in the intracellular. D-Fructose-1,6-bisphosphate 1-phosphohydrolase (EC 3.1.3.11), encoded by Adeh_1640 or Adeh_2085 or MetaCyc_GI2Z_1664_MONOMER. KEGG R00762, R04780.
- beta-D-fructofuranose 6-phosphate(2-) ⇌ alpha-D-glucose 6-phosphate(2-) in the intracellular. alpha-D-Glucose 6-phosphate ketol-isomerase (EC 5.3.1.9), encoded by Adeh_3080 or MetaCyc_GI2Z_3121_MONOMER. KEGG R02740.
- H(+) + AMP + D-fructofuranose 1,6-bisphosphate(4-) ⇌ ADP + beta-D-fructofuranose 6-phosphate(2-) in the intracellular. ADP:D-fructose-6-phosphate 1-phosphotransferase (EC 2.7.1.146), encoded by Adeh_1640 or Adeh_2085. KEGG R05805, R09084.